Clostridium_acetobutylicum_EA_2018_SEED_model (marcelo-nd/bacarena_DF): Phenylpropanoid biosynthesis
Organism: Clostridium acetobutylicum EA 2018
4 reactions and 1 gene.
The model file names no subsystems; reactions are grouped by the subsystem or pathway that their identifiers have in BiGG, VMH, KEGG or MetaCyc, so a group may be only a fragment of its pathway.

1. sinapoyl aldehyde:NAD oxidoreductase (rxn05142_c0), EC 1.2.1.68
   H2O + NAD + Sinapaldehyde ⇌ NADH + 2 H+ + Sinapate  (cytosol_0)
   Genes: fig|863638.3.peg.100

2. sinapoyl aldehyde:NADP oxidoreductase (rxn05143_c0), EC 1.2.1.68
   H2O + NADP + Sinapaldehyde ⇌ NADPH + 2 H+ + Sinapate  (cytosol_0)
   Genes: fig|863638.3.peg.100

3. Coniferyl aldehyde:NAD oxidoreductase (rxn03970_c0), EC 1.2.1.68
   H2O + NAD + Ferulaldehyde ⇌ NADH + 2 H+ + Ferulate  (cytosol_0)
   Genes: fig|863638.3.peg.100

4. Coniferyl aldehyde:NADP oxidoreductase (rxn03971_c0), EC 1.2.1.68
   H2O + NADP + Ferulaldehyde ⇌ NADPH + 2 H+ + Ferulate  (cytosol_0)
   Genes: fig|863638.3.peg.100